Glyoxylate and dicarboxylate metabolism in Megasphaera sp. ASD88 & An286 & AJH120 (metagenomic species pangenome msp_0700)
Subsystem of Gut microbiome atlas model msp_0700, a genome-scale metabolic model of Megasphaera sp. ASD88 & An286 & AJH120 (metagenomic species pangenome msp_0700). It holds 11 reactions.
The model file names no subsystems; reactions are grouped by the subsystem or pathway that their identifiers have in BiGG, VMH, KEGG or MetaCyc, so a group may be only a fragment of its pathway.

reaction | equation | compartment | EC | gene rule | PMID
4-Hydroxy-2-oxoglutarate glyoxylate-lyase | 4-Hydroxy-2-oxoglutarate → Pyruvate + Glyoxalate | cytosol | 4.1.3.16, 4.1.1.3, 4.1.2.14 | - | -
Glycolate:NADP+ oxidoreductase | NADPH + Glyoxalate + H+ → NADP + Glycolate | cytosol | 1.1.1.79, 1.1.1.26 | - | -
(S)-2-Hydroxy-acid:oxygen 2-oxidoreductase | O2 + Glycolate → H2O2 + Glyoxalate | cytosol | 1.1.3.15 | - | -
Formate:NAD+ oxidoreductase | NAD + Formate → NADH + CO2 | cytosol | 1.2.1.2 | - | -
glycine synthase | NAD + Glycine + Tetrahydrofolate ⇌ NADH + CO2 + NH3 + 5-10-Methylenetetrahydrofolate | cytosol | 2.1.2.10 | - | -
2-Phosphoglycolate phosphohydrolase | H2O + 2-Phosphoglycolate → Phosphate + H+ + Glycolate | cytosol | 3.1.3.18 | - | -
(R)-Glycerate:NAD+ oxidoreductase | NADH + H+ + Tartronate semialdehyde → NAD + Glycerate | cytosol | 1.1.1.60 | - | -
(R)-Glycerate:NADP+ oxidoreductase | NADPH + H+ + Tartronate semialdehyde → NADP + Glycerate | cytosol | 1.1.1.60 | - | -
Glycol:NAD+ oxidoreductase | NAD + 1,2-Ethanediol ⇌ NADH + H+ + Glycolaldehyde | cytosol | 1.1.1.77 | - | -
(3R)-3-Hydroxybutanoyl-CoA hydro-lyase | (R)-3-Hydroxybutanoyl-CoA ⇌ H2O + Crotonyl-CoA | cytosol | 4.2.1.55 | - | -
L-Glutamate:ferredoxin oxidoreductase (transaminating) | 2-Oxoglutarate + L-Glutamine + 2 H+ + 2 Reducedferredoxin → 2 L-Glutamate + 2 Oxidizedferredoxin | cytosol | 1.4.7.1 | - | -